Nucleotide sugar metabolism in Staphylococcus epidermidis FRI909
Subsystem of AGORA2 Staphylococcus epidermidis FRI909, a genome-scale metabolic model of Staphylococcus epidermidis FRI909, version 2.01. It holds 4 reactions and 7 genes.

1. CDP-3,6-dideoxy-D-glucose 2-epimerase
   CDP-3,6-dideoxy-D-glucose <-> CDP-3,6-dideoxy-D-mannose  (cytosol)
   Genes: GSEF_RS00285 or WP_032602800.1

2. ADP:glucose-1-phosphate adenylyltransferase
   ADP + D-Glucose 1-phosphate + H+ <-> ADP alpha-D-glucoside(2-) + phosphate  (cytosol)
   Genes: WP_002458276.1

3. ADP:D-ribose-5-phosphate adenylyltransferase
   ADP + H+ + alpha-D-Ribose 5-phosphate <-> ADPribose + phosphate  (cytosol)
   Genes: GSEF_RS08220 or tagD [WP_001833002.1]

4. ATP:D-ribose-5-phosphate 1-phosphotransferase
   ATP + alpha-D-Ribose 5-phosphate <-> ADP + H+ + D-Ribose 1,5-bisphosphate  (cytosol)
   Genes: GSEF_RS00255 or WP_002447798.1